Path2Models BMID000000141529: Carbon fixation in photosynthetic organisms
Organism: Desulfovibrio vulgaris (strain Hildenborough / ATCC 29579 / NCIMB 8303)
15 reactions and 17 genes.
The model assigns no subsystems; reactions are grouped by the KEGG pathway of their KEGG reaction, so a group may be only a fragment of its pathway. Arrows are two-way because the pipeline did not curate directions.

reaction | equation | compartment | EC | gene rule | PMID
D-fructose-1,6-bisphosphate D-glyceraldehyde-3-phosphate-lyase (glycerone-phosphate-forming) | D-fructofuranose 1,6-bisphosphate(4-) <-> D-glyceraldehyde 3-phosphate + glycerone phosphate | intracellular | 4.1.2.13 | DVU0460 or DVU2143 | -
D-glyceraldehyde-3-phosphate:NAD+ oxidoreductase (phosphorylating) | H(+) + NADH(2-) + 3-phosphonato-D-glyceroyl phosphate(4-) <-> D-glyceraldehyde 3-phosphate + NAD(+) + phosphate | intracellular | 1.2.1.12, 1.2.1.13, 1.2.1.59 | DVU0565 or DVU2144 | -
D-glyceraldehyde-3-phosphate aldose-ketose-isomerase | glycerone phosphate <-> D-glyceraldehyde 3-phosphate | intracellular | 5.3.1.1 | DVU1677 | -
Sedoheptulose-7-phosphate:D-glyceraldehyde-3-phosphate glycolaldehyde transferase | sedoheptulose 7-phosphate(2-) + D-glyceraldehyde 3-phosphate <-> D-xylulose 5-phosphate(2-) + D-ribose 5-phosphate | intracellular | 2.2.1.1 | DVU2530 | -
D-ribose-5-phosphate aldose-ketose-isomerase | D-ribulose 5-phosphate(2-) <-> D-ribose 5-phosphate | intracellular | 5.3.1.20, 5.3.1.6 | DVU1580 | -
D-Ribulose-5-phosphate 3-epimerase | D-xylulose 5-phosphate(2-) <-> D-ribulose 5-phosphate(2-) | intracellular | 5.1.3.1 | DVU2531 | -
D-Fructose 6-phosphate:D-glyceraldehyde-3-phosphate glycolaldehyde transferase | D-xylulose 5-phosphate(2-) + D-erythrose 4-phosphate(2-) <-> D-glyceraldehyde 3-phosphate + beta-D-fructofuranose 6-phosphate(2-) | intracellular | 2.2.1.1 | DVU2530 | -
D-glyceraldehyde-3-phosphate:NADP+ oxidoreductase (phosphorylating) | H(+) + 3-phosphonato-D-glyceroyl phosphate(4-) + NADPH <-> NADP(+) + D-glyceraldehyde 3-phosphate + phosphate | intracellular | 1.2.1.13, 1.2.1.59 | DVU0565 or DVU2144 | -
(S)-Malate:NADP+ oxidoreductase(oxaloacetate-decarboxylating) | CO(2) + pyruvate + NADPH <-> NADP(+) + (S)-malate | intracellular | 1.1.1.38, 1.1.1.39, 1.1.1.40, 4.1.1.3 | DVU0414 | -
(S)-malate:NAD+ oxidoreductase (decarboxylating) | NAD(+) + (S)-malate <-> NADH(2-) + CO(2) + pyruvate | intracellular | 1.1.1.38, 1.1.1.39, 1.1.1.40, 4.1.1.3 | DVU0414 | -
L-Alanine:2-oxoglutarate aminotransferase | pyruvate + L-glutamate <-> 2-oxoglutarate + L-alanine zwitterion | intracellular | 2.6.1.2 | DVU0571 or DVU3121 or DVU0841 or DVU3223 | -
L-Aspartate:2-oxoglutarate aminotransferase | oxaloacetate + L-glutamate <-> 2-oxoglutarate + L-aspartate(1-) | intracellular | 2.6.1.1 | DVU0841 or DVU3223 | -
D-Fructose-1,6-bisphosphate 1-phosphohydrolase | H2O + D-fructofuranose 1,6-bisphosphate(4-) <-> beta-D-fructofuranose 6-phosphate(2-) + phosphate | intracellular | 3.1.3.11 | DVU1539 or DVU1841 or DVU2061 | -
Sedoheptulose 1,7-bisphosphate D-glyceraldehyde-3-phosphate-lyase | D-erythrose 4-phosphate(2-) + glycerone phosphate <-> sedoheptulose 1,7-bisphosphate(4-) | intracellular | 4.1.2.-, 4.1.2.13 | DVU0460 or DVU2143 | -
ATP:3-phospho-D-glycerate 1-phosphotransferase | 3-phosphonato-D-glyceroyl phosphate(4-) + ADP <-> 3-phospho-D-glycerate + ATP | intracellular | 2.7.2.3 | DVU2529 | -